A KEGG organism pathway
Organism: Shewanella sp. MTB7 (Prokaryotes > Bacteria > other Gammaproteobacteria > Shewanella)
The steps and any description are KEGG's general ones. This genome's genes are matched to them by orthology.
Only part of this genome's gene assignments is listed here.

Reaction sequence 1:
1) Choline => Betaine aldehyde. Choline + Acceptor <=> Betaine aldehyde + Reduced acceptor (R01025, EC 1.1.99.1). Catalysed by choline dehydrogenase: betA (HWQ47_07360).
2) Betaine aldehyde => Betaine. Betaine aldehyde + NAD+ + H2O <=> Betaine + NADH + 2 H+ (R02565, EC 1.2.1.8). Catalysed by betaine-aldehyde dehydrogenase: betB (HWQ47_07365). Alternatively: Betaine aldehyde + NADP+ + H2O <=> Betaine + NADPH + 2 H+ (R02566, EC 1.2.1.8). Catalysed by betaine-aldehyde dehydrogenase: betB.

Reaction sequence 2 (genes listed for only part of it):
1) Tetrahydrofolate <=> 5,10-Methylenetetrahydrofolate. 5,10-Methylenetetrahydrofolate + Glycine + H2O <=> Tetrahydrofolate + L-Serine (R00945, EC 2.1.2.1). Catalysed by glycine hydroxymethyltransferase: HWQ47_08195.
2) 5,10-Methylenetetrahydrofolate <=> 5,10-Methenyltetrahydrofolate. 5,10-Methylenetetrahydrofolate + NADP+ <=> 5,10-Methenyltetrahydrofolate + NADPH (R01220, EC 1.5.1.5). Catalysed by methylenetetrahydrofolate dehydrogenase (NADP+) / methenyltetrahydrofolate cyclohydrolase: folD (HWQ47_17400).
3) 5,10-Methenyltetrahydrofolate <=> 10-Formyltetrahydrofolate. 5,10-Methenyltetrahydrofolate + H2O <=> 10-Formyltetrahydrofolate + H+ (R01655, EC 3.5.4.9). Catalysed by methylenetetrahydrofolate dehydrogenase (NADP+) / methenyltetrahydrofolate cyclohydrolase: folD.
4) 10-Formyltetrahydrofolate <=> Tetrahydrofolate. Reaction R00943.

Further reactions:
  5-Methyltetrahydrofolate <=> Tetrahydrofolate. 5-Methyltetrahydrofolate + L-Homocysteine <=> Tetrahydrofolate + L-Methionine (R00946, EC 2.1.1.13). Catalysed by 5-methyltetrahydrofolate--homocysteine methyltransferase: metH (HWQ47_04775).
  Tetrahydrofolate <=> 5,10-Methylenetetrahydrofolate. [Protein]-S8-aminomethyldihydrolipoyllysine + Tetrahydrofolate <=> Dihydrolipoylprotein + 5,10-Methylenetetrahydrofolate + Ammonia (R04125, EC 2.1.2.10). Catalysed by glycine cleavage system T protein (aminomethyltransferase): gcvT (HWQ47_05235), gcvT (HWQ47_23040).
  Dihydrofolate <=> Tetrahydrofolate. Tetrahydrofolate + NAD+ <=> Dihydrofolate + NADH + H+ (R00936, EC 1.5.1.3). Catalysed by dihydrofolate reductase: folA (HWQ47_06435).
  Dihydrofolate <=> Tetrahydrofolate. Tetrahydrofolate + NADP+ <=> Dihydrofolate + NADPH + H+ (R00939, EC 1.5.1.3). Catalysed by dihydrofolate reductase: folA.
  5,10-Methylenetetrahydrofolate => 5-Methyltetrahydrofolate. 5-Methyltetrahydrofolate + NAD+ <=> 5,10-Methylenetetrahydrofolate + NADH + H+ (R07168, EC 1.5.1.54). Catalysed by methylenetetrahydrofolate reductase (NADH): metF (HWQ47_03445).
  5,10-Methenyltetrahydrofolate => Folinic acid. Folinic acid <=> 5,10-Methenyltetrahydrofolate + H2O (R02300, EC 2.1.2.10). Catalysed by glycine cleavage system T protein (aminomethyltransferase): gcvT.
  5,10-Methenyltetrahydrofolate => Tetrahydrofolate. 5'-Phosphoribosylglycinamide + 5,10-Methenyltetrahydrofolate + H2O <=> 5'-Phosphoribosyl-N-formylglycinamide + Tetrahydrofolate (R04326, EC 2.1.2.2). Catalysed by phosphoribosylglycinamide formyltransferase 1: purN (HWQ47_15290).
  10-Formyltetrahydrofolate => Tetrahydrofolate. 10-Formyltetrahydrofolate + H2O <=> Formate + Tetrahydrofolate (R00944, EC 3.5.1.10). Catalysed by formyltetrahydrofolate deformylase: purU (HWQ47_18800).
  10-Formyltetrahydrofolate <=> Tetrahydrofolate. 10-Formyltetrahydrofolate + 5'-Phosphoribosylglycinamide <=> Tetrahydrofolate + 5'-Phosphoribosyl-N-formylglycinamide (R04325, EC 2.1.2.2). Catalysed by phosphoribosylglycinamide formyltransferase 1: purN.
  10-Formyltetrahydrofolate <=> Tetrahydrofolate. 10-Formyltetrahydrofolate + 1-(5'-Phosphoribosyl)-5-amino-4-imidazolecarboxamide <=> Tetrahydrofolate + 1-(5'-Phosphoribosyl)-5-formamido-4-imidazolecarboxamide (R04560, EC 2.1.2.3). Catalysed by phosphoribosylaminoimidazolecarboxamide formyltransferase / IMP cyclohydrolase: purH (HWQ47_25160).
  Folate => Tetrahydrofolate. Tetrahydrofolate + 2 NAD+ <=> Folate + 2 NADH + 2 H+ (R00937, EC 1.5.1.3). Catalysed by dihydrofolate reductase: folA.
  Folate => Tetrahydrofolate. Tetrahydrofolate + 2 NADP+ <=> Folate + 2 NADPH + 2 H+ (R00940, EC 1.5.1.3). Catalysed by dihydrofolate reductase: folA.
  Folate <=> Dihydrofolate. Dihydrofolate + NAD+ <=> Folate + NADH + H+ (R02235, EC 1.5.1.3). Catalysed by dihydrofolate reductase: folA.
  Folate <=> Dihydrofolate. Dihydrofolate + NADP+ <=> Folate + NADPH + H+ (R02236, EC 1.5.1.3). Catalysed by dihydrofolate reductase: folA.

Other genes on the map:
  gcvP (HWQ47_05245): glycine cleavage system P protein (glycine dehydrogenase) [K00281; EC 1.4.4.2]
  gcvP (HWQ47_23010): glycine cleavage system P protein (glycine dehydrogenase) [K00281; EC 1.4.4.2]
  lpdA (HWQ47_25075): dihydrolipoyl dehydrogenase [K00382; EC 1.8.1.4]
  gcvH (HWQ47_05240): glycine cleavage system H protein [K02437]
  gcvH (HWQ47_23015): glycine cleavage system H protein [K02437]

Name of this pathway: One carbon pool by folate - Shewanella sp. MTB7
KEGG pathway shem00670
Class: Metabolism > Metabolism of cofactors and vitamins

Modules complete in this genome:
  Tetrahydrofolate biosynthesis, GTP => THF (M00126)
  Betaine biosynthesis, choline => betaine (M00555)
  Glycine cleavage system (M00621)
